sucrose synthesis, gluconeogenesis, glycolysis in Arabidopsis thaliana
Subsystem of Arnold2014_fum2_Cntl_Loopless_Cyclic (HAHerrmann/FluxSamplingCol0Fum2), a genome-scale metabolic model of Arabidopsis thaliana. It holds 3 reactions and 10 genes.

1. TP isomerase, EC 5.3.1.1
   Glyceraldehyde 3-phosphate -> Dihydroxyacetone phosphate  (cytosol)
   Genes: 2*(TPI [AT3G55440] or TIM [AT2G21170]) Closed in the default model.

2. FBP aldolase, EC 4.1.2.13
   Dihydroxyacetone phosphate + Glyceraldehyde 3-phosphate -> Fructose 1,6-bisphosphate  (cytosol)
   Genes: 4*(FBA7 [AT4G26520] or FBA5 [AT4G26530] or FBA8 [AT3G52930] or FBA6 [AT2G36460] or FBA4 [AT5G03690]) Closed in the default model.

3. FBPase_c, EC 3.1.3.11
   Fructose 1,6-bisphosphate + H2O, water -> Fructose 6-phosphate + Orthophosphate  (cytosol)
   Genes: 4*(FBP [AT1G43670])

Genes: 2*, TPI, TIM, 4*, FBA7, FBA5, FBA8, FBA6, FBA4, FBP